Thiamine metabolism in Acinetobacter baumannii ABNIH11
Subsystem of AGORA2 Acinetobacter baumannii ABNIH11, a genome-scale metabolic model of Acinetobacter baumannii ABNIH11, version 2.01. It holds 13 reactions and 13 genes.

1. 4-amino-5-hydroxymethyl-2-methylpyrimidine synthetase
   5-amino-1-(5-phospho-D-ribosyl)imidazole + H2O -> 4-Amino-5-hydroxymethyl-2-methylpyrimidine + glycolaldehyde + 0.5 O2 + phosphate  (cytosol)
   Genes: ABNIH11_RS21365

2. hydroxymethylpyrimidine kinase (ATP), EC 2.7.1.49
   4-Amino-5-hydroxymethyl-2-methylpyrimidine + ATP -> 4-Amino-2-methyl-5-phosphomethylpyrimidine + ADP + H+  (cytosol)
   Genes: ABNIH11_RS25930

3. phosphomethylpyrimidine kinase, EC 2.7.4.7
   4-Amino-2-methyl-5-phosphomethylpyrimidine + ATP -> 2-Methyl-4-amino-5-hydroxymethylpyrimidine diphosphate + ADP  (cytosol)
   Genes: ABNIH11_RS25930

4. thiamine-phosphate diphosphorylase, EC 2.5.1.3
   2-Methyl-4-amino-5-hydroxymethylpyrimidine diphosphate + 4-Methyl-5-(2-phosphoethyl)-thiazole + H+ -> Diphosphate + Thiamin monophosphate  (cytosol)
   Genes: ABNIH11_RS29315

5. thiamine-phosphate kinase, EC 2.7.4.16
   ATP + Thiamin monophosphate -> ADP + Thiamine diphosphate  (cytosol)
   Genes: ABNIH11_RS38990

6. Thiamine-phosphate diphosphorylase
   2-Methyl-4-amino-5-hydroxymethylpyrimidine diphosphate + 4-Methyl-5-[2-(phosphonooxy)ethyl]-1,3-thiazole-2-carboxylate + 2 H+ <-> CO2 + Diphosphate + Thiamin monophosphate  (cytosol)
   Genes: 1094475.3.1736_5.peg

7. 4-amino-2-methyl-5-phosphomethylpyrimidine synthetase
   5-amino-1-(5-phospho-D-ribosyl)imidazole + H2O + NAD+ -> 4-Amino-2-methyl-5-phosphomethylpyrimidine + 2 Formate + 3 H+ + NADH  (cytosol)

8. 4-amino-2-methyl-5-phosphomethylpyrimidine synthetase
   5-amino-1-(5-phospho-D-ribosyl)imidazole + S-Adenosyl-L-methionine -> 4-Amino-2-methyl-5-phosphomethylpyrimidine + carbon monoxide + 5-Deoxyadenosine + Formate + 2 H+ + L-methionine  (cytosol)
   Genes: 1094475.3.133_16.peg

9. Glycine oxidase, EC 1.4.3.19
   Glycine + O2 -> Hydrogen peroxide + Iminoglycine  (cytosol)
   Genes: 1094475.3.2535.peg

10. Thiazole synthase
   1-deoxy-D-xylulose 5-phosphate + Iminoglycine + Thiocarboxy-[ThiS protein] <-> 2-[(2R,5Z)-2-Carboxy-4-methylthiazol-5(2H)-ylidene]ethyl phosphate + 2 H2O + H+ + [ThiS protein]  (cytosol)
   Genes: 1094475.3.2950.peg

11. Glycine oxidase, EC 1.4.3.19, 1.4.3.3
   Glycine + H2O + O2 -> glyoxylate + Hydrogen peroxide + Ammonium  (cytosol)
   Genes: ABNIH11_RS33140

12. hydroxyethylthiazole kinase, EC 2.7.1.50
   4-Methyl-5-(2-hydroxyethyl)-thiazole + ATP -> 4-Methyl-5-(2-phosphoethyl)-thiazole + ADP + H+  (cytosol)
   Genes: ABNIH11_RS35380

13. thiazole phosphate synthesis
   ATP + L-cysteine + 1-deoxy-D-xylulose 5-phosphate + L-tyrosine -> 4-Hydroxy-benzyl alcohol + 4-Methyl-5-(2-phosphoethyl)-thiazole + L-alanine + AMP + CO2 + H2O + H+ + Diphosphate  (cytosol)
   Genes: unknown genes and ABNIH11_RS30680 and ABNIH11_RS35220 and ABNIH11_RS35225